A KEGG organism pathway
Organism: Danaus plexippus (monarch butterfly) (Eukaryotes > Animals > Insects > Lepidoptera)
The steps and any description are KEGG's general ones. This genome's genes are matched to them by orthology.

## Reaction sequence 1
1) D-Fructose 6-phosphate => D-Glucosamine 6-phosphate. L-Glutamine + D-Fructose 6-phosphate <=> L-Glutamate + D-Glucosamine 6-phosphate (R00768, EC 2.6.1.16). Catalysed by glutamine---fructose-6-phosphate transaminase (isomerizing): KGM_204242.
2) D-Glucosamine 6-phosphate => N-Acetyl-D-glucosamine 6-phosphate. Acetyl-CoA + D-Glucosamine 6-phosphate <=> CoA + N-Acetyl-D-glucosamine 6-phosphate (R02058, EC 2.3.1.4). Catalysed by glucosamine-phosphate N-acetyltransferase: KGM_204203.
3) N-Acetyl-D-glucosamine 6-phosphate <=> N-Acetyl-alpha-D-glucosamine 1-phosphate (R08193, EC 5.4.2.3). Catalysed by phosphoacetylglucosamine mutase: KGM_206775.
4) N-Acetyl-alpha-D-glucosamine 1-phosphate => UDP-N-acetyl-alpha-D-glucosamine. UTP + N-Acetyl-alpha-D-glucosamine 1-phosphate <=> Diphosphate + UDP-N-acetyl-alpha-D-glucosamine (R00416, EC 2.7.7.23). Catalysed by UDP-N-acetylglucosamine/UDP-N-acetylgalactosamine diphosphorylase: KGM_211261.

## Reaction sequence 2
1) alpha-D-Glucose => alpha-D-Glucose 6-phosphate. ATP + alpha-D-Glucose <=> ADP + alpha-D-Glucose 6-phosphate (R01786, EC 2.7.1.1). Catalysed by hexokinase: KGM_209159.
2) alpha-D-Glucose 6-phosphate => D-Glucose 1-phosphate. D-Glucose 1-phosphate <=> alpha-D-Glucose 6-phosphate (R00959, EC 5.4.2.2). Catalysed by phosphoglucomutase: KGM_209508; phosphoglucomutase / phosphopentomutase: KGM_202799.
3) D-Glucose 1-phosphate => UDP-glucose. UTP + D-Glucose 1-phosphate <=> Diphosphate + UDP-glucose (R00289, EC 2.7.7.9). Catalysed by UTP--glucose-1-phosphate uridylyltransferase: KGM_215218, KGM_215219.

## Reaction sequence 3
1) D-Mannose => D-Mannose 6-phosphate. ATP + D-Mannose <=> ADP + D-Mannose 6-phosphate (R01326, EC 2.7.1.1). Catalysed by hexokinase: KGM_209159.
2) D-Mannose 6-phosphate <=> D-Mannose 1-phosphate (R01818, EC 5.4.2.8). Catalysed by phosphomannomutase: KGM_209359.
3) D-Mannose 1-phosphate => GDP-mannose. GTP + D-Mannose 1-phosphate <=> Diphosphate + GDP-mannose (R00885, EC 2.7.7.13). Catalysed by mannose-1-phosphate guanylyltransferase: KGM_208172, KGM_213456.

## Reaction sequence 4
1) alpha-D-Galactose => alpha-D-Galactose 1-phosphate. ATP + alpha-D-Galactose <=> ADP + alpha-D-Galactose 1-phosphate (R01092, EC 2.7.1.6). Catalysed by galactokinase: KGM_215041.
2) alpha-D-Galactose 1-phosphate => UDP-alpha-D-galactose. UDP-glucose + alpha-D-Galactose 1-phosphate <=> D-Glucose 1-phosphate + UDP-alpha-D-galactose (R00955, EC 2.7.7.12). Catalysed by UDPglucose--hexose-1-phosphate uridylyltransferase: KGM_204601B.

## Reaction sequence 5
1) GDP-mannose => GDP-4-dehydro-6-deoxy-D-mannose. GDP-mannose <=> GDP-4-dehydro-6-deoxy-D-mannose + H2O (R00888, EC 4.2.1.47). Catalysed by GDPmannose 4,6-dehydratase: KGM_202722, KGM_213711.
2) GDP-4-dehydro-6-deoxy-D-mannose => GDP-L-fucose. GDP-L-fucose + NADP+ <=> GDP-4-dehydro-6-deoxy-D-mannose + NADPH + H+ (R05692, EC 1.1.1.271). Catalysed by GDP-L-fucose synthase: KGM_202385.

## Reaction sequence 6 (genes listed for only part of it)
1) UDP-N-acetyl-alpha-D-glucosamine => N-Acetyl-D-mannosamine. Reaction R00414. No gene is listed for this step.
2) N-Acetyl-D-mannosamine => N-Acetyl-D-mannosamine 6-phosphate. Reaction R02705. No gene is listed for this step.
3) N-Acetyl-D-mannosamine 6-phosphate => N-Acetylneuraminate 9-phosphate. N-Acetylneuraminate 9-phosphate + Orthophosphate <=> N-Acetyl-D-mannosamine 6-phosphate + Phosphoenolpyruvate + H2O (R04435, EC 2.5.1.56, 2.5.1.57). Catalysed by sialic acid synthase: KGM_201756.
4) N-Acetylneuraminate 9-phosphate => N-Acetylneuraminate. N-Acetylneuraminate 9-phosphate + H2O <=> N-Acetylneuraminate + Orthophosphate (R01805, EC 3.1.3.29). Catalysed by N-acylneuraminate-9-phosphatase: KGM_204154.
5) N-Acetylneuraminate <=> CMP-N-acetylneuraminate. CTP + N-Acetylneuraminate <=> Diphosphate + CMP-N-acetylneuraminate (R01117, EC 2.7.7.43). Catalysed by N-acylneuraminate/3-deoxy-D-glycero-D-galacto-nononate cytidylyltransferase: KGM_200278.
6) CMP-N-acetylneuraminate <=> CMP-N-glycoloylneuraminate. Reaction R01115. No gene is listed for this step.

## Reaction sequence 7 (genes listed for only part of it)
1) UDP-glucose => UDP-glucuronate. UDP-glucose + H2O + 2 NAD+ <=> UDP-glucuronate + 2 NADH + 2 H+ (R00286, EC 1.1.1.22). Catalysed by UDPglucose 6-dehydrogenase: KGM_215011.
2) UDP-glucuronate => UDP-D-xylose. UDP-glucuronate <=> UDP-D-xylose + CO2 (R01384, EC 4.1.1.35). Catalysed by UDP-glucuronate decarboxylase: KGM_203073.
3) UDP-D-xylose <=> UDP-L-arabinose. Reaction R01473. No gene is listed for this step.

## Further reactions
  D-Fructose 6-phosphate <=> D-Mannose 6-phosphate. D-Mannose 6-phosphate <=> D-Fructose 6-phosphate (R00772, EC 5.3.1.8). Catalysed by mannose-6-phosphate isomerase: KGM_210989.
  N-Acetyl-alpha-D-galactosamine 1-phosphate => UDP-N-acetyl-D-galactosamine. UTP + N-Acetyl-alpha-D-galactosamine 1-phosphate <=> Diphosphate + UDP-N-acetyl-D-galactosamine (R10183, EC 2.7.7.83). Catalysed by UDP-N-acetylglucosamine/UDP-N-acetylgalactosamine diphosphorylase: KGM_211261.
  D-Mannose 6-phosphate => 3-Deoxy-D-glycero-D-galacto-non-2-ulopyranosonate 9-phosphate. Phosphoenolpyruvate + D-Mannose 6-phosphate + H2O <=> 3-Deoxy-D-glycero-D-galacto-non-2-ulopyranosonate 9-phosphate + Orthophosphate (R11439, EC 2.5.1.132). Catalysed by sialic acid synthase: KGM_201756.
  3-Deoxy-D-glycero-D-galacto-non-2-ulopyranosonate => CMP-3-deoxy-D-glycero-D-galacto-non-2-ulopyranosonate. CTP + 3-Deoxy-D-glycero-D-galacto-non-2-ulopyranosonate <=> Diphosphate + CMP-3-deoxy-D-glycero-D-galacto-non-2-ulopyranosonate (R11441, EC 2.7.7.92). Catalysed by N-acylneuraminate/3-deoxy-D-glycero-D-galacto-nononate cytidylyltransferase: KGM_200278.
  myo-Inositol => D-Glucuronate. myo-Inositol + Oxygen <=> D-Glucuronate + H2O (R01184, EC 1.13.99.1). Catalysed by inositol oxygenase: KGM_206864, KGM_207078.
  UDP-glucose <=> UDP-alpha-D-galactose (R00291, EC 5.1.3.2). Catalysed by UDP-glucose 4-epimerase: KGM_202718, KGM_215935.
  alpha-D-Glucose 6-phosphate <=> D-Fructose 6-phosphate (R13199, EC 5.3.1.9). Catalysed by glucose-6-phosphate isomerase: KGM_210295.
  D-Fructose => D-Fructose 6-phosphate. ATP + D-Fructose <=> ADP + D-Fructose 6-phosphate (R00760, EC 2.7.1.1). Catalysed by hexokinase: KGM_209159.
  D-Glucosamine => D-Glucosamine 6-phosphate. ATP + D-Glucosamine <=> ADP + D-Glucosamine 6-phosphate (R01961, EC 2.7.1.1). Catalysed by hexokinase: KGM_209159.

The pathway described above: Biosynthesis of nucleotide sugars - Danaus plexippus (monarch butterfly)
KEGG pathway dpl01250
Class: Pathway map

## Modules complete in this genome
  UDP-Glc biosynthesis, Glc => UDP-Glc (M00549)
  UDP-Gal biosynthesis, Gal => UDP-Gal (M00554)
  UDP-GlcNAc biosynthesis, eukaryotes, Fru-6P => UDP-GlcNAc (M00892)
  GDP-L-Fuc biosynthesis, GDP-Man => GDP-L-Fuc (M01016)
  GDP-Man biosynthesis, Man => GDP-Man (M01015)
  GDP-Man biosynthesis, Fru-6P => GDP-Man (M01000)
